AGORA2 Actinobacillus pleuropneumoniae serovar 12 str 1096: Glutamate metabolism
Organism: Actinobacillus pleuropneumoniae serovar 12 str 1096
8 reactions and 8 genes.

1. D-Glutamate hydro-lyase (cyclizing) (GLUHL)
   D-Glutamate <=> 5-Oxo-D-proline + H2O  (cytosol)
   Genes: APPSER12_RS05285

2. glutamate racemase (GLUR), EC 5.1.1.3
   D-Glutamate <=> L-glutamate  (cytosol)
   Genes: 754261.3.1885.peg

3. L-Alanine Transaminase (ALATA_L), EC 2.6.1.2
   2-Oxoglutarate + L-alanine <=> L-glutamate + Pyruvate  (cytosol)
   Genes: 754261.3.1090.peg

4. ATP:L-glutamate 1-phosphotransferase (G1PT)
   ATP + L-glutamate + H+ <=> ADP + L-Glutamyl 1-phosphate  (cytosol)
   Genes: APPSER12_RS06350 or DRF63_RS06795 [WP_005612697.1]

5. Glutamine Synthetase (GLNS), EC 6.3.1.2
   ATP + L-glutamate + Ammonium => ADP + L-glutamine + H+ + phosphate  (cytosol)
   Genes: 754261.3.1989_18.peg

6. glutamate dehydrogenase (NADP) (GLUDy), EC 1.4.1.4
   L-glutamate + H2O + NADP+ <=> 2-Oxoglutarate + H+ + NADPH + Ammonium  (cytosol)
   Genes: 754261.3.477_8.peg

7. 1-pyrroline-5-carboxylate dehydrogenase (P5CD), EC 1.5.1.12
   1-Pyrroline-5-carboxylate + 2 H2O + NAD+ => L-glutamate + H+ + NADH  (cytosol)
   Genes: APPSER12_RS00675

8. 1-pyrroline-5-carboxylate dehydrogenase (PUTA3), EC 1.5.1.12
   L-Glutamate 5-semialdehyde + H2O + NAD+ => L-glutamate + 2 H+ + NADH  (cytosol)
   Genes: APPSER12_RS00675

Genes: 754261.3.1090.peg, APPSER12_RS06350, DRF63_RS06795, 754261.3.1989_18.peg, 754261.3.477_8.peg, APPSER12_RS05285, 754261.3.1885.peg, APPSER12_RS00675